A KEGG organism pathway
Organism: Strigops habroptila (Kakapo) (Eukaryotes > Animals > Birds > Psittaciformes)
Projected from a reference pathway through KEGG orthologs, so not all of it need apply to this organism.

[Reaction sequence 1]
1. ADP => dADP. dADP + Thioredoxin disulfide + H2O <=> Thioredoxin + ADP (R02017, EC 1.17.4.1). Catalysed by ribonucleoside-diphosphate reductase subunit M1: RRM1 (115604317); ribonucleoside-diphosphate reductase subunit M2: RRM2 (115609859), RRM2B (115614394).
2. dADP <=> dATP. ATP + dADP <=> ADP + dATP (R01137, EC 2.7.4.6). Catalysed by nucleoside-diphosphate kinase: NME6 (115601758), NME7 (115603877), NME4 (115606356), NME3 (115606359), 115616527, 115616528; adenylate/nucleoside-diphosphate kinase: AK9 (115609669).
3. New starting compound: GDP => dGDP. dGDP + Thioredoxin disulfide + H2O <=> GDP + Thioredoxin (R02019, EC 1.17.4.1). Catalysed by ribonucleoside-diphosphate reductase subunit M1: RRM1; ribonucleoside-diphosphate reductase subunit M2: RRM2, RRM2B.
4. dGDP <=> dGTP. ATP + dGDP <=> ADP + dGTP (R01857, EC 2.7.4.6). Catalysed by nucleoside-diphosphate kinase: NME6, NME7, NME4, NME3, 115616527, 115616528; adenylate/nucleoside-diphosphate kinase: AK9.
5. New starting compound: CDP => dCDP. dCDP + Thioredoxin disulfide + H2O <=> Thioredoxin + CDP (R02024, EC 1.17.4.1). Catalysed by ribonucleoside-diphosphate reductase subunit M1: RRM1; ribonucleoside-diphosphate reductase subunit M2: RRM2, RRM2B.
6. dCDP <=> dCTP. ATP + dCDP <=> ADP + dCTP (R02326, EC 2.7.4.6). Catalysed by nucleoside-diphosphate kinase: NME6, NME7, NME4, NME3, 115616527, 115616528; adenylate/nucleoside-diphosphate kinase: AK9.
7. New starting compound: UDP <=> dUDP. dUDP + Thioredoxin disulfide + H2O <=> Thioredoxin + UDP (R02018, EC 1.17.4.1). Catalysed by ribonucleoside-diphosphate reductase subunit M1: RRM1; ribonucleoside-diphosphate reductase subunit M2: RRM2, RRM2B.
8. dUDP <=> dUTP. ATP + dUDP <=> ADP + dUTP (R02331, EC 2.7.4.6). Catalysed by nucleoside-diphosphate kinase: NME6, NME7, NME4, NME3, 115616527, 115616528; adenylate/nucleoside-diphosphate kinase: AK9.

[Reaction sequence 2]
1. AMP => IMP. AMP + H2O <=> IMP + Ammonia (R00181, EC 3.5.4.6). Catalysed by AMP deaminase: AMPD2 (115602189), AMPD1 (115602281), AMPD3 (115607131).
2. IMP => Inosine. IMP + H2O <=> Inosine + Orthophosphate (R01126, EC 3.1.3.5). Catalysed by 5'-nucleotidase: NT5M (115606623), 115607561, NT5C2 (115608712), 115609757, NT5C1A (115616127), NT5C (115616473), 115618511; 5'-nucleotidase: NT5E (115609316).
3. From the substrate of step 1: AMP => Adenosine. AMP + H2O <=> Adenosine + Orthophosphate (R00183, EC 3.1.3.5). Catalysed by 5'-nucleotidase: NT5M, 115607561, NT5C2, 115609757, NT5C1A, NT5C, 115618511; 5'-nucleotidase: NT5E.
4. Adenosine => Inosine. Adenosine + H2O <=> Inosine + Ammonia (R01560, EC 3.5.4.4). Catalysed by adenosine deaminase: ADA (115615301); purine-nucleoside/S-methyl-5'-thioadenosine phosphorylase / adenosine deaminase: LACC1 (115604361); adenosine deaminase CECR1: ADA2 (115605738).
5. Inosine <=> Hypoxanthine. Inosine + Orthophosphate <=> Hypoxanthine + alpha-D-Ribose 1-phosphate (R01863, EC 2.4.2.1). Catalysed by purine-nucleoside phosphorylase: 115619268, PNP (115619789); purine-nucleoside/S-methyl-5'-thioadenosine phosphorylase / adenosine deaminase: LACC1.
6. Hypoxanthine => Xanthine. Hypoxanthine + NAD+ + H2O <=> Xanthine + NADH + H+ (R01768, EC 1.17.1.4). Catalysed by xanthine dehydrogenase/oxidase: XDH (115613736). Alternatively: Hypoxanthine + Oxygen + H2O <=> Xanthine + Hydrogen peroxide (R01769, EC 1.17.3.2). Catalysed by xanthine dehydrogenase/oxidase: XDH.
7. Xanthine => Urate. Xanthine + NAD+ + H2O <=> Urate + NADH + H+ (R02103, EC 1.17.1.4). Catalysed by xanthine dehydrogenase/oxidase: XDH. Alternatively: Xanthine + H2O + Oxygen <=> Urate + Hydrogen peroxide (R02107, EC 1.17.3.2). Catalysed by xanthine dehydrogenase/oxidase: XDH.

[Reaction sequence 3]
1. UDP <=> dUDP. Reaction R02018 (RRM1, RRM2, RRM2B), as in step 7 of reaction sequence 1.
2. dUDP <=> dUTP. Reaction R02331 (NME6, NME7, NME4, NME3, 115616527, 115616528, AK9), as in step 8 of reaction sequence 1.
3. dUTP => dUMP. dUTP + H2O <=> dUMP + Diphosphate (R02100, EC 3.6.1.23). Catalysed by dUTP diphosphatase: DUT (115613048).
4. dUMP => dTMP. dUMP + 5,10-Methylenetetrahydrofolate <=> Dihydrofolate + dTMP (R02101, EC 2.1.1.45). Catalysed by thymidylate synthase: TYMS (115612409).
5. dTMP => dTDP. ATP + dTMP <=> ADP + dTDP (R02094, EC 2.7.4.9). Catalysed by dTMP kinase: DTYMK (115612169).
6. dTDP <=> dTTP. ATP + dTDP <=> ADP + dTTP (R02093, EC 2.7.4.6). Catalysed by nucleoside-diphosphate kinase: NME6, NME7, NME4, NME3, 115616527, 115616528; adenylate/nucleoside-diphosphate kinase: AK9.

[Reaction sequence 4]
1. IMP => N6-(1,2-Dicarboxyethyl)-AMP. GTP + IMP + L-Aspartate <=> GDP + Orthophosphate + N6-(1,2-Dicarboxyethyl)-AMP (R01135, EC 6.3.4.4). Catalysed by adenylosuccinate synthase: ADSS1 (115607077), ADSS2 (115613573).
2. N6-(1,2-Dicarboxyethyl)-AMP => AMP. N6-(1,2-Dicarboxyethyl)-AMP <=> Fumarate + AMP (R01083, EC 4.3.2.2). Catalysed by adenylosuccinate lyase: ADSL (115604857).
3. AMP <=> ADP. ATP + AMP <=> 2 ADP (R00127, EC 2.7.4.3). Catalysed by adenylate kinase: AK7 (115607329), AK5 (115611262), AK4 (115611705), AK2 (115615678), AK8 (115616938), AK1 (115617217); adenylate kinase: AK6 (115619384); adenylate/nucleoside-diphosphate kinase: AK9. Alternatively: Nucleoside triphosphate + AMP <=> NDP + ADP (R00333, EC 2.7.4.10). Catalysed by nucleoside-triphosphate--adenylate kinase: AK3 (115619782).
4. ADP <=> ATP. ATP + NDP <=> ADP + Nucleoside triphosphate (R00331, EC 2.7.4.6). Catalysed by nucleoside-diphosphate kinase: NME6, NME7, NME4, NME3, 115616527, 115616528; adenylate/nucleoside-diphosphate kinase: AK9.

[Reaction sequence 5]
1. IMP => Xanthosine 5'-phosphate. IMP + NAD+ + H2O <=> Xanthosine 5'-phosphate + NADH + H+ (R01130, EC 1.1.1.205). Catalysed by IMP dehydrogenase: IMPDH2 (115614905).
2. Xanthosine 5'-phosphate => GMP. ATP + Xanthosine 5'-phosphate + Ammonia <=> AMP + Diphosphate + GMP (R01230, EC 6.3.5.2). Catalysed by GMP synthase (glutamine-hydrolysing): GMPS (115611360). Alternatively: ATP + Xanthosine 5'-phosphate + L-Glutamine + H2O <=> AMP + Diphosphate + GMP + L-Glutamate (R01231, EC 6.3.5.2). Catalysed by GMP synthase (glutamine-hydrolysing): GMPS.
3. GMP <=> GDP. ATP + GMP <=> ADP + GDP (R00332, EC 2.7.4.8). Catalysed by guanylate kinase: GUK1 (115616878).
4. GDP <=> GTP. ATP + GDP <=> ADP + GTP (R00330, EC 2.7.4.6). Catalysed by nucleoside-diphosphate kinase: NME6, NME7, NME4, NME3, 115616527, 115616528; adenylate/nucleoside-diphosphate kinase: AK9.

[Reaction sequence 6]
1. UMP <=> UDP. ATP + UMP <=> ADP + UDP (R00158, EC 2.7.4.14). Catalysed by UMP-CMP kinase: CMPK1 (115611621); UMP-CMP kinase 2, mitochondrial: CMPK2 (115609899).
2. UDP <=> UTP. ATP + UDP <=> ADP + UTP (R00156, EC 2.7.4.6). Catalysed by nucleoside-diphosphate kinase: NME6, NME7, NME4, NME3, 115616527, 115616528; adenylate/nucleoside-diphosphate kinase: AK9.
3. UTP => CTP. ATP + UTP + Ammonia <=> ADP + Orthophosphate + CTP (R00571, EC 6.3.4.2). Catalysed by CTP synthase: CTPS2 (115604536), CTPS1 (115615628). Alternatively: ATP + UTP + L-Glutamine + H2O <=> ADP + Orthophosphate + CTP + L-Glutamate (R00573, EC 6.3.4.2). Catalysed by CTP synthase: CTPS2, CTPS1.
4. CTP <=> CDP. ATP + CDP <=> ADP + CTP (R00570, EC 2.7.4.6). Catalysed by nucleoside-diphosphate kinase: NME6, NME7, NME4, NME3, 115616527, 115616528; adenylate/nucleoside-diphosphate kinase: AK9.

[Reaction sequence 7]
1. GMP => Guanosine. GMP + H2O <=> Guanosine + Orthophosphate (R01227, EC 3.1.3.5). Catalysed by 5'-nucleotidase: NT5M, 115607561, NT5C2, 115609757, NT5C1A, NT5C, 115618511; 5'-nucleotidase: NT5E.
2. Guanosine <=> Guanine. Guanosine + Orthophosphate <=> Guanine + alpha-D-Ribose 1-phosphate (R02147, EC 2.4.2.1). Catalysed by purine-nucleoside phosphorylase: 115619268, PNP; purine-nucleoside/S-methyl-5'-thioadenosine phosphorylase / adenosine deaminase: LACC1.
3. Guanine => Xanthine. Guanine + H2O <=> Xanthine + Ammonia (R01676, EC 3.5.4.3). Catalysed by guanine deaminase: GDA (115619375).
4. Xanthine => Urate. Reaction R02103 (XDH), as in step 7 of reaction sequence 2. Alternatively: Reaction R02107 (XDH), as in step 7 of reaction sequence 2.

[Further reactions]
- ADP => AMP. ADP + H2O <=> AMP + Orthophosphate (R00122, EC 3.6.1.5). Catalysed by apyrase: ENTPD1 (115608700), ENTPD8 (115616892), 115617175, 115617176, ENTPD3 (115618458).
- Adenine <=> AMP. AMP + Diphosphate <=> Adenine + 5-Phospho-alpha-D-ribose 1-diphosphate (R00190, EC 2.4.2.7). Catalysed by adenine phosphoribosyltransferase: APRT (115619580).
- Hypoxanthine => IMP. IMP + Diphosphate <=> Hypoxanthine + 5-Phospho-alpha-D-ribose 1-diphosphate (R01132, EC 2.4.2.8). Catalysed by hypoxanthine phosphoribosyltransferase: 115600855, HPRT1 (115612618).
- GDP => GMP. GDP + H2O <=> GMP + Orthophosphate (R00328, EC 3.6.1.5, 3.6.1.6). Catalysed by apyrase: ENTPD1, ENTPD8, 115617175, 115617176, ENTPD3; ectonucleoside triphosphate diphosphohydrolase 5/6: ENTPD5 (115606056), ENTPD6 (115613603); soluble calcium-activated nucleotidase 1: CANT1 (115616560); ectonucleoside triphosphate diphosphohydrolase 4: ENTPD4 (115618471).
- GMP => IMP. IMP + Ammonia + NADP+ <=> GMP + NADPH + H+ (R01134, EC 1.7.1.7). Catalysed by GMP reductase: GMPR (115607179).
- Deoxyguanosine => dGMP. ATP + Deoxyguanosine <=> ADP + dGMP (R01967, EC 2.7.1.113). Catalysed by deoxycitidine/deoxyadenosine/deoxyguanosine kinase: 115605688, DCK (115610649), 115616164; deoxyguanosine kinase: DGUOK (115618478).
- dGMP => Deoxyguanosine. dGMP + H2O <=> Deoxyguanosine + Orthophosphate (R01968, EC 3.1.3.5, 3.1.3.89). Catalysed by 5'-nucleotidase: NT5M, 115607561, NT5C2, 115609757, NT5C1A, NT5C, 115618511; 5'-deoxynucleotidase: HDDC2 (115609570); 5'-nucleotidase: NT5E.
- Deoxyguanosine <=> Guanine. Deoxyguanosine + Orthophosphate <=> Guanine + 2-Deoxy-D-ribose 1-phosphate (R01969, EC 2.4.2.1). Catalysed by purine-nucleoside phosphorylase: 115619268, PNP.
- Guanine => GMP. GMP + Diphosphate <=> Guanine + 5-Phospho-alpha-D-ribose 1-diphosphate (R01229, EC 2.4.2.8). Catalysed by hypoxanthine phosphoribosyltransferase: 115600855, HPRT1.
- dGMP <=> dGDP. ATP + dGMP <=> ADP + dGDP (R02090, EC 2.7.4.8). Catalysed by guanylate kinase: GUK1.
- CDP => CMP. CDP + H2O <=> CMP + Orthophosphate (R00514, EC 3.6.1.5). Catalysed by apyrase: ENTPD1, ENTPD8, 115617175, 115617176, ENTPD3.
- UMP => Uridine. UMP + H2O <=> Uridine + Orthophosphate (R00963, EC 3.1.3.5). Catalysed by 5'-nucleotidase: NT5M, 115607561, NT5C2, 115609757, NT5C1A, NT5C, 115618511; 5'-nucleotidase: NT5E.
- Uridine => UMP. ATP + Uridine <=> ADP + UMP (R00964, EC 2.7.1.48). Catalysed by uridine kinase: 115609300, UCK2 (115611878), UCKL1 (115615312), UCK1 (115616998).
- Uridine => UMP. GTP + Uridine <=> GDP + UMP (R00968, EC 2.7.1.48). Catalysed by uridine kinase: 115609300, UCK2, UCKL1, UCK1.
- Uridine <=> Uracil. Uridine + Orthophosphate <=> Uracil + alpha-D-Ribose 1-phosphate (R01876, EC 2.4.2.3). Catalysed by uridine phosphorylase: UPP1 (115606336), UPP2 (115608167).
- CMP => Cytidine. CMP + H2O <=> Cytidine + Orthophosphate (R00511, EC 3.1.3.5, 3.1.3.91). Catalysed by 5'-nucleotidase: NT5M, 115607561, NT5C2, 115609757, NT5C1A, NT5C, 115618511; 5'-nucleotidase: NT5E; 7-methylguanosine nucleotidase: NT5C3B (115617583), NT5C3A (115618061).
- Cytidine => CMP. ATP + Cytidine <=> ADP + CMP (R00513, EC 2.7.1.48). Catalysed by uridine kinase: 115609300, UCK2, UCKL1, UCK1.
- CMP <=> CDP. ATP + CMP <=> ADP + CDP (R00512, EC 2.7.4.14). Catalysed by UMP-CMP kinase: CMPK1; UMP-CMP kinase 2, mitochondrial: CMPK2.
- Cytidine => CMP. GTP + Cytidine <=> GDP + CMP (R00517, EC 2.7.1.48). Catalysed by uridine kinase: 115609300, UCK2, UCKL1, UCK1.
- Cytidine => Uridine. Cytidine + H2O <=> Uridine + Ammonia (R01878, EC 3.5.4.5). Catalysed by cytidine deaminase: CDA (115617277).
- dCMP => dUMP. dCMP + H2O <=> dUMP + Ammonia (R01663, EC 3.5.4.12). Catalysed by dCMP deaminase: DCTD (115610963).
- dUMP => dUDP. ATP + dUMP <=> ADP + dUDP (R02098, EC 2.7.4.9). Catalysed by dTMP kinase: DTYMK.
- dUMP => Deoxyuridine. dUMP + H2O <=> Deoxyuridine + Orthophosphate (R02102, EC 3.1.3.5, 3.1.3.89). Catalysed by 5'-nucleotidase: NT5M, 115607561, NT5C2, 115609757, NT5C1A, NT5C, 115618511; 5'-deoxynucleotidase: HDDC2; 5'-nucleotidase: NT5E.
- Deoxyuridine => dUMP. ATP + Deoxyuridine <=> ADP + dUMP (R02099, EC 2.7.1.21). Catalysed by thymidine kinase: TK2 (115601401), TK1 (115616579).
- dCMP => Deoxycytidine. dCMP + H2O <=> Deoxycytidine + Orthophosphate (R01664, EC 3.1.3.5, 3.1.3.89). Catalysed by 5'-nucleotidase: NT5M, 115607561, NT5C2, 115609757, NT5C1A, NT5C, 115618511; 5'-deoxynucleotidase: HDDC2; 5'-nucleotidase: NT5E.
- Deoxycytidine => dCMP. ATP + Deoxycytidine <=> ADP + dCMP (R01666, EC 2.7.1.74). Catalysed by deoxycitidine/deoxyadenosine/deoxyguanosine kinase: 115605688, DCK, 115616164.
- dCMP <=> dCDP. ATP + dCMP <=> ADP + dCDP (R01665, EC 2.7.4.14). Catalysed by UMP-CMP kinase: CMPK1; UMP-CMP kinase 2, mitochondrial: CMPK2.
- Deoxycytidine => Deoxyuridine. Deoxycytidine + H2O <=> Deoxyuridine + Ammonia (R02485, EC 3.5.4.5). Catalysed by cytidine deaminase: CDA.
- dTMP => Thymidine. dTMP + H2O <=> Thymidine + Orthophosphate (R01569, EC 3.1.3.5, 3.1.3.89). Catalysed by 5'-nucleotidase: NT5M, 115607561, NT5C2, 115609757, NT5C1A, NT5C, 115618511; 5'-deoxynucleotidase: HDDC2; 5'-nucleotidase: NT5E.
- Thymidine => dTMP. ATP + Thymidine <=> ADP + dTMP (R01567, EC 2.7.1.21). Catalysed by thymidine kinase: TK2, TK1.
- dTDP => dTMP. dTDP + H2O <=> dTMP + Orthophosphate (R02092, EC 3.6.1.5). Catalysed by apyrase: ENTPD1, ENTPD8, 115617175, 115617176, ENTPD3.
- dTTP => dTDP. dTTP + H2O <=> dTDP + Orthophosphate (R02095, EC 3.6.1.5). Catalysed by apyrase: ENTPD1, ENTPD8, 115617175, 115617176, ENTPD3.
- dTTP => dTMP. dTTP + H2O <=> dTMP + Diphosphate (R11323, EC 3.6.1.9, 3.6.1.-). Catalysed by ectonucleotide pyrophosphatase/phosphodiesterase family member 1/3: ENPP1 (115609388), ENPP3 (115609389); putative bifunctional nucleoside triphosphate pyrophosphatase / methyltransferase: ASMTL (115604304).
- Adenosine <=> AMP. ATP + Adenosine <=> ADP + AMP (R00185, EC 2.7.1.20). Catalysed by adenosine kinase: ADK (115609136).
- Adenosine <=> Adenine. Adenosine + Orthophosphate <=> Adenine + alpha-D-Ribose 1-phosphate (R01561, EC 2.4.2.1). Catalysed by purine-nucleoside phosphorylase: 115619268, PNP; purine-nucleoside/S-methyl-5'-thioadenosine phosphorylase / adenosine deaminase: LACC1.
- Xanthine => Xanthosine 5'-phosphate. Xanthosine 5'-phosphate + Diphosphate <=> Xanthine + 5-Phospho-alpha-D-ribose 1-diphosphate (R02142, EC 2.4.2.8). Catalysed by hypoxanthine phosphoribosyltransferase: 115600855, HPRT1.
- Xanthosine 5'-phosphate => Xanthosine. Xanthosine 5'-phosphate + H2O <=> Xanthosine + Orthophosphate (R02719, EC 3.1.3.5). Catalysed by 5'-nucleotidase: NT5M, 115607561, NT5C2, 115609757, NT5C1A, NT5C, 115618511; 5'-nucleotidase: NT5E.
- Xanthosine <=> Xanthine. Xanthosine + Orthophosphate <=> Xanthine + alpha-D-Ribose 1-phosphate (R02297, EC 2.4.2.1). Catalysed by purine-nucleoside phosphorylase: 115619268, PNP.
- ATP => ADP. ATP + H2O <=> ADP + Orthophosphate (R00086, EC 3.6.1.15, 3.6.1.5, 3.6.1.-). Catalysed by adenosinetriphosphatase: ENTPD2 (115616975); apyrase: ENTPD1, ENTPD8, 115617175, 115617176, ENTPD3; nucleoside-triphosphatase: NTPCR (115613673).
- ATP => AMP. ATP + H2O <=> AMP + Diphosphate (R00087, EC 3.6.1.9). Catalysed by ectonucleotide pyrophosphatase/phosphodiesterase family member 1/3: ENPP1, ENPP3.
- GTP => GDP. GTP + H2O <=> GDP + Orthophosphate (R00335, EC 3.6.1.5). Catalysed by apyrase: ENTPD1, ENTPD8, 115617175, 115617176, ENTPD3.
- GTP => GMP. GTP + H2O <=> GMP + Diphosphate (R00426, EC 3.6.1.9). Catalysed by ectonucleotide pyrophosphatase/phosphodiesterase family member 1/3: ENPP1, ENPP3.
- UTP => UDP. UTP + H2O <=> UDP + Orthophosphate (R00159, EC 3.6.1.5). Catalysed by apyrase: ENTPD1, ENTPD8, 115617175, 115617176, ENTPD3.
- UTP => UMP. UTP + H2O <=> UMP + Diphosphate (R00662, EC 3.6.1.9, 3.6.1.-). Catalysed by ectonucleotide pyrophosphatase/phosphodiesterase family member 1/3: ENPP1, ENPP3; putative bifunctional nucleoside triphosphate pyrophosphatase / methyltransferase: ASMTL.
- CTP => CMP. CTP + H2O <=> CMP + Diphosphate (R00515, EC 3.6.1.9, 3.6.1.-). Catalysed by ectonucleotide pyrophosphatase/phosphodiesterase family member 1/3: ENPP1, ENPP3; putative bifunctional nucleoside triphosphate pyrophosphatase / methyltransferase: ASMTL.
- CTP => CDP. CTP + H2O <=> CDP + Orthophosphate (R00569, EC 3.6.1.5). Catalysed by apyrase: ENTPD1, ENTPD8, 115617175, 115617176, ENTPD3.
- XTP => Xanthosine 5'-phosphate. XTP + H2O <=> Xanthosine 5'-phosphate + Diphosphate (R02720, EC 3.6.1.66). Catalysed by XTP/dITP diphosphohydrolase: ITPA (115611640).
- dIDP <=> dITP. ATP + dIDP <=> ADP + dITP (R03530, EC 2.7.4.6). Catalysed by nucleoside-diphosphate kinase: NME6, NME7, NME4, NME3, 115616527, 115616528; adenylate/nucleoside-diphosphate kinase: AK9.
- dITP => 2'-Deoxyinosine 5'-phosphate. dITP + H2O <=> 2'-Deoxyinosine 5'-phosphate + Diphosphate (R03531, EC 3.6.1.66). Catalysed by XTP/dITP diphosphohydrolase: ITPA.
- 2'-Deoxyinosine 5'-phosphate => Deoxyinosine. 2'-Deoxyinosine 5'-phosphate + H2O <=> Deoxyinosine + Orthophosphate (R12958, EC 3.1.3.5, 3.1.3.89). Catalysed by 5'-nucleotidase: NT5M, 115607561, NT5C2, 115609757, NT5C1A, NT5C, 115618511; 5'-deoxynucleotidase: HDDC2; 5'-nucleotidase: NT5E.
- Deoxyinosine <=> Hypoxanthine. Deoxyinosine + Orthophosphate <=> Hypoxanthine + 2-Deoxy-D-ribose 1-phosphate (R02748, EC 2.4.2.1). Catalysed by purine-nucleoside phosphorylase: 115619268, PNP.
- ITP => IDP. ITP + H2O <=> IDP + Orthophosphate (R00719, EC 3.6.1.5). Catalysed by apyrase: ENTPD1, ENTPD8, 115617175, 115617176, ENTPD3.
- IDP <=> ITP. ATP + IDP <=> ADP + ITP (R00722, EC 2.7.4.6). Catalysed by nucleoside-diphosphate kinase: NME6, NME7, NME4, NME3, 115616527, 115616528; adenylate/nucleoside-diphosphate kinase: AK9.
- IDP => IMP. IDP + H2O <=> IMP + Orthophosphate (R00961, EC 3.6.1.5, 3.6.1.6). Catalysed by apyrase: ENTPD1, ENTPD8, 115617175, 115617176, ENTPD3; ectonucleoside triphosphate diphosphohydrolase 5/6: ENTPD5, ENTPD6; soluble calcium-activated nucleotidase 1: CANT1; ectonucleoside triphosphate diphosphohydrolase 4: ENTPD4.
- dAMP <=> dADP. ATP + dAMP <=> ADP + dADP (R01547, EC 2.7.4.3). Catalysed by adenylate kinase: AK7, AK5, AK4, AK2, AK8, AK1; adenylate kinase: AK6; adenylate/nucleoside-diphosphate kinase: AK9.
- dAMP => Deoxyadenosine. dAMP + H2O <=> Deoxyadenosine + Orthophosphate (R02088, EC 3.1.3.5, 3.1.3.89). Catalysed by 5'-nucleotidase: NT5M, 115607561, NT5C2, 115609757, NT5C1A, NT5C, 115618511; 5'-deoxynucleotidase: HDDC2; 5'-nucleotidase: NT5E.
- Deoxyadenosine => dAMP. ATP + Deoxyadenosine <=> ADP + dAMP (R02089, EC 2.7.1.76). Catalysed by deoxycitidine/deoxyadenosine/deoxyguanosine kinase: 115605688, DCK, 115616164.
- Deoxyadenosine => Deoxyinosine. Deoxyadenosine + H2O <=> Deoxyinosine + Ammonia (R02556, EC 3.5.4.4). Catalysed by adenosine deaminase: ADA; adenosine deaminase CECR1: ADA2.
- Deoxyadenosine <=> Adenine. Deoxyadenosine + Orthophosphate <=> Adenine + 2-Deoxy-D-ribose 1-phosphate (R02557, EC 2.4.2.1). Catalysed by purine-nucleoside phosphorylase: 115619268, PNP.

Name of this pathway: Nucleotide metabolism - Strigops habroptila (Kakapo)
KEGG pathway shab01232
Class: Pathway map

[Modules complete in this genome]
- Adenine ribonucleotide biosynthesis, IMP => ADP,ATP (M00049)
- Guanine ribonucleotide biosynthesis, IMP => GDP,GTP (M00050)
- Pyrimidine ribonucleotide biosynthesis, UMP => UDP/UTP,CDP/CTP (M00052)
- Deoxyribonucleotide biosynthesis, ADP/GDP/CDP/UDP => dATP/dGTP/dCTP/dUTP (M00053)
- Pyrimidine deoxyribonucleotide biosynthesis, UDP => dTTP (M00938)
- Guanine ribonucleotide degradation, GMP => Urate (M00959)
- Adenine ribonucleotide degradation, AMP => Urate (M00958)
